# Valine, leucine and isoleucine degradation - Leptolyngbya sp. BL0902
KEGG pathway lepb00280
Organism: Leptolyngbya sp. BL0902 (Prokaryotes > Bacteria > Cyanobacteriota > Leptolyngbya)
Genes are placed on KEGG's reference pathway by orthology. The organism may not use every step.
Only part of this genome's gene assignments is listed here.
Class: Metabolism > Amino acid metabolism

Reactions
  L-Leucine <=> 4-Methyl-2-oxopentanoate. L-Leucine + 2-Oxoglutarate <=> 4-Methyl-2-oxopentanoate + L-Glutamate (R01090, EC 2.6.1.42). Catalysed by branched-chain amino acid aminotransferase: GFS31_05330.
  L-Valine <=> 3-Methyl-2-oxobutanoic acid. L-Valine + 2-Oxoglutarate <=> 3-Methyl-2-oxobutanoic acid + L-Glutamate (R01214, EC 2.6.1.42). Catalysed by branched-chain amino acid aminotransferase: GFS31_05330.
  L-Isoleucine <=> (S)-3-Methyl-2-oxopentanoic acid. L-Isoleucine + 2-Oxoglutarate <=> (S)-3-Methyl-2-oxopentanoic acid + L-Glutamate (R02199, EC 2.6.1.42). Catalysed by branched-chain amino acid aminotransferase: GFS31_05330.
